One subsystem of Model Exported from COBRA Toolbox (emilpaulitz/PCM), a genome-scale metabolic model of an organism or community that the file does not name: 3 reactions.

1. AMP aminohydrolase, EC 3.5.4.17, 3.5.4.6
   Adenosine 5-monophosphate + H2O, water + H+, proton + 0.44804 prot_standard => Inosine 5-Monophosphate + Ammonia  (chloroplast)
   Note: Evidence and GPR from Uniprot or BRENDA

2. IMP:NAD+ oxidoreductase, EC 1.1.1.205
   H2O, water + H+, proton + Inosine 5-Monophosphate + NAD+ + 0.44804 prot_standard => NADH + Xanthosine 5'-phosphate  (chloroplast)
   Note: Evidence and GPR from Uniprot or BRENDA

3. IMP:NAD+ oxidoreductase (reversible), EC 1.1.1.205
   NADH + Xanthosine 5'-phosphate + 0.44804 prot_standard => H2O, water + H+, proton + Inosine 5-Monophosphate + NAD+  (chloroplast)
   Note: Evidence and GPR from Uniprot or BRENDA

Subsystem: MetaCyc:adenosine nucleotides degradation I